Nicotinate and nicotinamide metabolism in Schleiferilactobacillus harbinensis DSM 16991
Subsystem of Lactobacillus harbinensis DSM 16991 (Tjmoutinho/Lactobacillus), a genome-scale metabolic model of Schleiferilactobacillus harbinensis DSM 16991. It holds 10 reactions and 9 genes.
The model file names no subsystems; reactions are grouped by the subsystem or pathway that their identifiers have in BiGG, VMH, KEGG or MetaCyc, so a group may be only a fragment of its pathway.

- Phosphate + N-Ribosylnicotinamide <=> H+ + Nicotinamide + Ribose 1-phosphate in the cytosol. N-Ribosylnicotinamide:orthophosphate ribosyltransferase (EC 2.4.2.1), encoded by 1122147_._4_._peg_._1758.
- H2O + Nicotinamide => NH3 + Niacin in the cytosol. Nicotinamide amidohydrolase (EC 3.5.1.19, 3.5.1.4), encoded by 1122147_._4_._peg_._2796.
- Phosphate + Nicotinate D-ribonucleoside <=> H+ + Niacin + Ribose 1-phosphate in the cytosol. Nicotinate D-ribonucleoside:orthophosphate ribosyltransferase (EC 2.4.2.1), encoded by 1122147_._4_._peg_._1758.
- PPi + Nicotinate ribonucleotide <=> PRPP + Niacin in the cytosol. Nicotinate D-ribonucleotide:diphosphate phosphoribosyltransferase (EC 2.4.2.11), encoded by 1122147_._4_._peg_._1157 or 1122147_._4_._peg_._2797.
- H+ + PRPP + Quinolinate => CO2 + PPi + Nicotinate ribonucleotide in the cytosol. Nicotinate-nucleotide:pyrophosphate phosphoribosyltransferase (carboxylating) (EC 2.4.2.19), encoded by 1122147_._4_._peg_._98.
- ATP + Nicotinate ribonucleotide <=> PPi + Deamido-NAD in the cytosol. ATP:nicotinamide-nucleotide adenylyltransferase (EC 2.7.7.1, 2.7.7.18), encoded by 1122147_._4_._peg_._1545 or 1122147_._4_._peg_._1545.
- ATP + NH3 + Deamido-NAD => NAD + PPi + AMP + 2 H+ in the cytosol. deamido-NAD+:ammonia ligase (AMP-forming) (EC 6.3.1.5, 6.3.5.1), encoded by 1122147_._4_._peg_._1158.
- ATP + N-Ribosylnicotinamide <=> ADP + H+ + Nicotinamide ribonucleotide in the cytosol. ATP:N-ribosylnicotinamide 5'-phosphotransferase (EC 2.7.1.22), encoded by 1122147_._4_._peg_._1304.
- ATP + Nicotinamide ribonucleotide <=> NAD + PPi in the cytosol. ATP:nicotinamide-nucleotide adenylyltransferase (EC 2.7.7.1, 2.7.7.18), encoded by 1122147_._4_._peg_._1545.
- ATP + NAD <=> NADP + ADP + H+ in the cytosol. ATP:NAD+ 2'-phosphotransferase (EC 2.7.1.23), encoded by 1122147_._4_._peg_._883.

Genes: 1122147_._4_._peg_._98, 1122147_._4_._peg_._2796, 1122147_._4_._peg_._1545, 1122147_._4_._peg_._1758, 1122147_._4_._peg_._1157, 1122147_._4_._peg_._2797, 1122147_._4_._peg_._1304, 1122147_._4_._peg_._883, 1122147_._4_._peg_._1158